# Biosynthesis of cofactors - Providencia heimbachae (part 2 of 2)
KEGG pathway phei01240
Organism: Providencia heimbachae (Prokaryotes > Bacteria > Enterobacteria > Providencia)
Derived from the reference map by orthology, which does not show that the pathway is active here.

## NAD biosynthesis, aspartate => quinolinate => NAD (module M00115, complete in this genome)
(3) Quinolinate => Nicotinate D-ribonucleotide. Nicotinate D-ribonucleotide + Diphosphate + CO2 <=> Quinolinate + 5-Phospho-alpha-D-ribose 1-diphosphate (R03348, EC 2.4.2.19). Catalysed by nicotinate-nucleotide pyrophosphorylase (carboxylating): nadC_2 (NCTC12003_01264).
(4) Nicotinate D-ribonucleotide => Deamino-NAD+. ATP + Nicotinate D-ribonucleotide <=> Diphosphate + Deamino-NAD+ (R03005, EC 2.7.7.18). Catalysed by nicotinate-nucleotide adenylyltransferase: nadD (NCTC12003_02989).
(5) Deamino-NAD+ => NAD+. ATP + Deamino-NAD+ + L-Glutamine + H2O <=> AMP + Diphosphate + NAD+ + L-Glutamate (R00257, EC 6.3.5.1). Catalysed by NAD+ synthase (glutamine-hydrolysing): nadE (NCTC12003_01432).

## Pantothenate biosynthesis, valine/L-aspartate => pantothenate (module M00119, complete in this genome)
(1) L-Valine <=> 3-Methyl-2-oxobutanoic acid. L-Valine + 2-Oxoglutarate <=> 3-Methyl-2-oxobutanoic acid + L-Glutamate (R01214, EC 2.6.1.42). Catalysed by branched-chain amino acid aminotransferase: ilvE (NCTC12003_03749).
(2) 3-Methyl-2-oxobutanoic acid => 2-Dehydropantoate. 5,10-Methylenetetrahydrofolate + 3-Methyl-2-oxobutanoic acid + H2O <=> Tetrahydrofolate + 2-Dehydropantoate (R01226, EC 2.1.2.11). Catalysed by 3-methyl-2-oxobutanoate hydroxymethyltransferase: panB (NCTC12003_01037).
(3) 2-Dehydropantoate => (R)-Pantoate. (R)-Pantoate + NADP+ <=> 2-Dehydropantoate + NADPH + H+ (R02472, EC 1.1.1.169). Catalysed by 2-dehydropantoate 2-reductase: panE (NCTC12003_00749).
(4) New starting compound: L-Aspartate => beta-Alanine. L-Aspartate <=> beta-Alanine + CO2 (R00489, EC 4.1.1.11). Catalysed by aspartate 1-decarboxylase: panD (NCTC12003_01035).
(5) (R)-Pantoate + beta-Alanine => Pantothenate. ATP + (R)-Pantoate + beta-Alanine <=> AMP + Diphosphate + Pantothenate (R02473, EC 6.3.2.1). Catalysed by pantoate--beta-alanine ligase: panC (NCTC12003_01036).

## Coenzyme A biosynthesis, pantothenate => CoA (module M00120, complete in this genome)
(1) Pantothenate => D-4'-Phosphopantothenate. ATP + Pantothenate <=> ADP + D-4'-Phosphopantothenate (R03018, EC 2.7.1.33). Catalysed by type I pantothenate kinase: coaA (NCTC12003_03810).
(2) D-4'-Phosphopantothenate => (R)-4'-Phosphopantothenoyl-L-cysteine. CTP + D-4'-Phosphopantothenate + L-Cysteine <=> CMP + Diphosphate + (R)-4'-Phosphopantothenoyl-L-cysteine (R04231, EC 6.3.2.5). Catalysed by phosphopantothenoylcysteine decarboxylase / phosphopantothenate---cysteine ligase: coaBC (NCTC12003_03921).
(3) (R)-4'-Phosphopantothenoyl-L-cysteine => Pantetheine 4'-phosphate. (R)-4'-Phosphopantothenoyl-L-cysteine <=> Pantetheine 4'-phosphate + CO2 (R03269, EC 4.1.1.36). Catalysed by phosphopantothenoylcysteine decarboxylase / phosphopantothenate---cysteine ligase: coaBC.
(4) Pantetheine 4'-phosphate => Dephospho-CoA. ATP + Pantetheine 4'-phosphate <=> Diphosphate + Dephospho-CoA (R03035, EC 2.7.7.3). Catalysed by pantetheine-phosphate adenylyltransferase: coaD (NCTC12003_03908).
(5) Dephospho-CoA => CoA. ATP + Dephospho-CoA <=> ADP + CoA (R00130, EC 2.7.1.24). Catalysed by dephospho-CoA kinase: coaE (NCTC12003_01259).

## Biotin biosynthesis, pimeloyl-ACP/CoA => biotin (module M00123, complete in this genome)
(1) Pimeloyl-[acyl-carrier protein] => 8-Amino-7-oxononanoate. Pimeloyl-[acyl-carrier protein] + L-Alanine <=> 8-Amino-7-oxononanoate + Acyl-carrier protein + CO2 (R10124, EC 2.3.1.47). Catalysed by 8-amino-7-oxononanoate synthase: bioF (NCTC12003_02898).
(2) New starting compound: Pimeloyl-CoA => 8-Amino-7-oxononanoate. Pimeloyl-CoA + L-Alanine <=> 8-Amino-7-oxononanoate + CoA + CO2 (R03210, EC 2.3.1.47). Catalysed by 8-amino-7-oxononanoate synthase: bioF.
(3) 8-Amino-7-oxononanoate => 7,8-Diaminononanoate. S-Adenosyl-L-methionine + 8-Amino-7-oxononanoate <=> S-Adenosyl-4-methylthio-2-oxobutanoate + 7,8-Diaminononanoate (R03231, EC 2.6.1.62). Catalysed by adenosylmethionine---8-amino-7-oxononanoate aminotransferase: bioA (NCTC12003_02900).
(4) 7,8-Diaminononanoate => Dethiobiotin. ATP + 7,8-Diaminononanoate + CO2 <=> ADP + Orthophosphate + Dethiobiotin (R03182, EC 6.3.3.3). Catalysed by dethiobiotin synthetase: bioD1_1 (NCTC12003_01965), bioD1_2 (NCTC12003_02896).
(5) Dethiobiotin => Biotin. Dethiobiotin + Sulfur donor + 2 S-Adenosyl-L-methionine + 2 e- + 2 H+ <=> Biotin + 2 L-Methionine + 2 5'-Deoxyadenosine (R01078, EC 2.8.1.6). Catalysed by biotin synthase: bioB (NCTC12003_02899).

## Adenine ribonucleotide biosynthesis, IMP => ADP,ATP (module M00049, complete in this genome)
(1) IMP => N6-(1,2-Dicarboxyethyl)-AMP. GTP + IMP + L-Aspartate <=> GDP + Orthophosphate + N6-(1,2-Dicarboxyethyl)-AMP (R01135, EC 6.3.4.4). Catalysed by adenylosuccinate synthase: purA (NCTC12003_03673).
(2) N6-(1,2-Dicarboxyethyl)-AMP => AMP. N6-(1,2-Dicarboxyethyl)-AMP <=> Fumarate + AMP (R01083, EC 4.3.2.2). Catalysed by adenylosuccinate lyase: pcaB (NCTC12003_00178), purB (NCTC12003_01694).
(3) AMP => ADP. ATP + AMP <=> 2 ADP (R00127, EC 2.7.4.3). Catalysed by adenylate kinase: adk (NCTC12003_01069).
(4) ADP => ATP. ATP + NDP <=> ADP + Nucleoside triphosphate (R00331, EC 2.7.4.6). Catalysed by nucleoside-diphosphate kinase: ndk.

## Lipoic acid biosynthesis, plants and bacteria, octanoyl-ACP => dihydrolipoyl-E2/H (module M00881, complete in this genome)
(1) Octanoyl-[acp] => [Lipoyl-carrier protein E2]-N6-octanoyl-L-lysine. Octanoyl-[acp] + Lipoyl-carrier protein E2 <=> [Lipoyl-carrier protein E2]-N6-octanoyl-L-lysine + Acyl-carrier protein (R12427, EC 2.3.1.181). Catalysed by lipoyl(octanoyl) transferase: lipB (NCTC12003_02998).
(2) [Lipoyl-carrier protein E2]-N6-octanoyl-L-lysine => Enzyme N6-(dihydrolipoyl)lysine. [Lipoyl-carrier protein E2]-N6-octanoyl-L-lysine + [Fe-S] cluster scaffold protein carrying a [4Fe-4S]2+ cluster + 2 S-Adenosyl-L-methionine + 2 Reduced [2Fe-2S] ferredoxin + 8 H+ <=> Enzyme N6-(dihydrolipoyl)lysine + [Fe-S] cluster scaffold protein + 2 Hydrogen sulfide + 4 Fe2+ + 2 L-Methionine + 2 5'-Deoxyadenosine + 2 Oxidized [2Fe-2S] ferredoxin (R12423, EC 2.8.1.8). Catalysed by lipoyl synthase: lipA (NCTC12003_02999).
(3) From the substrate of step 1: Octanoyl-[acp] => [Glycine cleavage system H]-N6-octanoyl-L-lysine. Octanoyl-[acp] + Glycine cleavage system H <=> [Glycine cleavage system H]-N6-octanoyl-L-lysine + Acyl-carrier protein (R12428, EC 2.3.1.181). Catalysed by lipoyl(octanoyl) transferase: lipB.
(4) [Glycine cleavage system H]-N6-octanoyl-L-lysine => Dihydrolipoylprotein. [Glycine cleavage system H]-N6-octanoyl-L-lysine + [Fe-S] cluster scaffold protein carrying a [4Fe-4S]2+ cluster + 2 S-Adenosyl-L-methionine + 2 Reduced [2Fe-2S] ferredoxin + 8 H+ <=> Dihydrolipoylprotein + [Fe-S] cluster scaffold protein + 2 Hydrogen sulfide + 4 Fe2+ + 2 L-Methionine + 2 5'-Deoxyadenosine + 2 Oxidized [2Fe-2S] ferredoxin (R12424, EC 2.8.1.8). Catalysed by lipoyl synthase: lipA.

## Glutathione biosynthesis, glutamate => glutathione (module M00118, complete in this genome)
(1) L-Glutamate => gamma-L-Glutamyl-L-cysteine. ATP + L-Glutamate + L-Cysteine <=> ADP + Orthophosphate + gamma-L-Glutamyl-L-cysteine (R00894, EC 6.3.2.2). Catalysed by glutamate---cysteine ligase: gshA (NCTC12003_00910).
(2) gamma-L-Glutamyl-L-cysteine => Glutathione. ATP + gamma-L-Glutamyl-L-cysteine + Glycine <=> ADP + Orthophosphate + Glutathione (R00497, EC 6.3.2.3). Catalysed by glutathione synthase: gshB (NCTC12003_00868).

## Pimeloyl-ACP biosynthesis, BioC-BioH pathway, malonyl-ACP => pimeloyl-ACP (module M00572, partly present)
(1) Malonyl-[acyl-carrier protein] => Malonyl-[acp] methyl ester. S-Adenosyl-L-methionine + Malonyl-[acyl-carrier protein] <=> S-Adenosyl-L-homocysteine + Malonyl-[acp] methyl ester (R09543, EC 2.1.1.197). Catalysed by malonyl-CoA O-methyltransferase: bioC (NCTC12003_02897).
(2) Malonyl-[acp] methyl ester => 3-Ketoglutaryl-[acp] methyl ester. Malonyl-[acp] methyl ester + Malonyl-[acyl-carrier protein] <=> 3-Ketoglutaryl-[acp] methyl ester + CO2 + Acyl-carrier protein (R10115, EC 2.3.1.179, 2.3.1.41). Catalysed by 3-oxoacyl-[acyl-carrier-protein] synthase I: fabB (NCTC12003_01521); 3-oxoacyl-[acyl-carrier-protein] synthase II: fabF_1 (NCTC12003_01666), fabF_2 (NCTC12003_03376).
(3) 3-Ketoglutaryl-[acp] methyl ester => 3-Hydroxyglutaryl-[acp] methyl ester. 3-Ketoglutaryl-[acp] methyl ester + NADPH + H+ <=> 3-Hydroxyglutaryl-[acp] methyl ester + NADP+ (R10116, EC 1.1.1.100). Catalysed by 3-oxoacyl-[acyl-carrier protein] reductase: fabG_2 (NCTC12003_01664), fabG_3 (NCTC12003_01688), fabG_5 (NCTC12003_03373).
(4) 3-Hydroxyglutaryl-[acp] methyl ester => Enoylglutaryl-[acp] methyl ester. 3-Hydroxyglutaryl-[acp] methyl ester <=> Enoylglutaryl-[acp] methyl ester + H2O (R10117, EC 4.2.1.59). Catalysed by 3-hydroxyacyl-[acyl-carrier-protein] dehydratase: fabZ (NCTC12003_03045).
(5) Enoylglutaryl-[acp] methyl ester => Glutaryl-[acp] methyl ester. Reaction R10118. No gene is listed for this step.
(6) Glutaryl-[acp] methyl ester => 3-Ketopimeloyl-[acp] methyl ester. Glutaryl-[acp] methyl ester + Malonyl-[acyl-carrier protein] <=> 3-Ketopimeloyl-[acp] methyl ester + CO2 + Acyl-carrier protein (R10119, EC 2.3.1.179, 2.3.1.41). Catalysed by 3-oxoacyl-[acyl-carrier-protein] synthase I: fabB; 3-oxoacyl-[acyl-carrier-protein] synthase II: fabF_1, fabF_2.
(7) 3-Ketopimeloyl-[acp] methyl ester => 3-Hydroxypimeloyl-[acp] methyl ester. 3-Ketopimeloyl-[acp] methyl ester + NADPH + H+ <=> 3-Hydroxypimeloyl-[acp] methyl ester + NADP+ (R10120, EC 1.1.1.100). Catalysed by 3-oxoacyl-[acyl-carrier protein] reductase: fabG_2, fabG_3, fabG_5.
(8) 3-Hydroxypimeloyl-[acp] methyl ester => Enoylpimeloyl-[acp] methyl ester. 3-Hydroxypimeloyl-[acp] methyl ester <=> Enoylpimeloyl-[acp] methyl ester + H2O (R10121, EC 4.2.1.59). Catalysed by 3-hydroxyacyl-[acyl-carrier-protein] dehydratase: fabZ.
(9) Enoylpimeloyl-[acp] methyl ester => Pimeloyl-[acyl-carrier protein] methyl ester. Reaction R10122. No gene is listed for this step.
(10) Pimeloyl-[acyl-carrier protein] methyl ester => Pimeloyl-[acyl-carrier protein]. Pimeloyl-[acyl-carrier protein] methyl ester + H2O <=> Pimeloyl-[acyl-carrier protein] + Methanol (R09725, EC 3.1.1.85). Catalysed by pimeloyl-[acyl-carrier protein] methyl ester esterase: bioH (NCTC12003_00273).

## Ubiquinone biosynthesis, O2-independent, prokaryotes, chorismate (+ polyprenyl-PP) => ubiquinol (module M00989, partly present)
(1) Chorismate <=> 4-Hydroxybenzoate. Reaction R01302 (ubiC), as in step 1 of module M00117.
(2) 4-Hydroxybenzoate + all-trans-Polyprenyl diphosphate => 4-Hydroxy-3-polyprenylbenzoate. Reaction R05000 (ubiA), as in step 2 of module M00117.
(3) 4-Hydroxy-3-polyprenylbenzoate => 2-Polyprenylphenol. Reaction R04985 (ubiD, pad1), as in step 3 of module M00117.
(4) 2-Polyprenylphenol => 2-Polyprenyl-6-hydroxyphenol. 2-Polyprenylphenol + Prephenate + Acceptor <=> 2-Polyprenyl-6-hydroxyphenol + Phenylpyruvate + CO2 + Reduced acceptor (R13439, EC 1.97.1.15). Catalysed by 2-(all-trans-polyprenyl)phenol 6-hydroxylase (prephenate) UbiU: yhbU_2 (NCTC12003_03604).
(5) 2-Polyprenyl-6-hydroxyphenol => 2-Polyprenyl-6-methoxyphenol. Reaction R08769 (ubiG), as in step 5 of module M00117.
(6) 2-Polyprenyl-6-methoxyphenol => 2-Methoxy-6-all-trans-polyprenyl-1,4-benzoquinol. 2-Polyprenyl-6-methoxyphenol + Prephenate + Acceptor <=> 2-Methoxy-6-all-trans-polyprenyl-1,4-benzoquinol + Phenylpyruvate + CO2 + Reduced acceptor (R13440, EC 1.97.1.15). Catalysed by 2-(all-trans-polyprenyl)phenol 6-hydroxylase (prephenate) UbiU: yhbU_2.
(7) 2-Methoxy-6-all-trans-polyprenyl-1,4-benzoquinol => 5-Methoxy-2-methyl-3-(all-trans-polyprenyl)benzene-1,4-diol. Reaction R09737 (ubiE), as in step 7 of module M00117.
(8) 5-Methoxy-2-methyl-3-(all-trans-polyprenyl)benzene-1,4-diol => 3-Demethylubiquinol. 5-Methoxy-2-methyl-3-(all-trans-polyprenyl)benzene-1,4-diol + Prephenate + Acceptor <=> 3-Demethylubiquinol + Phenylpyruvate + CO2 + Reduced acceptor (R13441, EC 1.97.1.15). Catalysed by 2-(all-trans-polyprenyl)phenol 6-hydroxylase (prephenate) UbiU: yhbU_2.
(9) 3-Demethylubiquinol => Ubiquinol. Reaction R12657 (ubiG), as in step 9 of module M00117.

## Molybdenum cofactor biosynthesis, GTP => molybdenum cofactor (module M00880, partly present)
(1) GTP => (8S)-3',8-Cyclo-7,8-dihydroguanosine 5'-triphosphate. Reaction R09394. No gene is listed for this step.
(2) (8S)-3',8-Cyclo-7,8-dihydroguanosine 5'-triphosphate => Precursor Z. (8S)-3',8-Cyclo-7,8-dihydroguanosine 5'-triphosphate + H2O <=> Precursor Z + Diphosphate (R11372, EC 4.6.1.17). Catalysed by cyclic pyranopterin monophosphate synthase: moaC (NCTC12003_02887).
(3) Precursor Z => Molybdopterin. Precursor Z + 2 Thiocarboxy-[sulfur-carrier protein] <=> Molybdopterin + 2 Sulfur-carrier protein (R09395, EC 2.8.1.12). Catalysed by molybdopterin synthase catalytic subunit: moaE (NCTC12003_02885).
(4) Molybdopterin => Adenylated molybdopterin. ATP + Molybdopterin <=> Diphosphate + Adenylated molybdopterin (R09726, EC 2.7.7.75). Catalysed by molybdopterin adenylyltransferase: mog (NCTC12003_00680).
(5) Adenylated molybdopterin => Molybdoenzyme molybdenum cofactor. Adenylated molybdopterin + Molybdate <=> Molybdoenzyme molybdenum cofactor + AMP + H2O (R09735, EC 2.10.1.1). Catalysed by molybdopterin molybdotransferase: moeA (NCTC12003_02864).

## C1-unit interconversion, prokaryotes (module M00140, partly present)
(1) Tetrahydrofolate => 5,10-Methylenetetrahydrofolate. 5,10-Methylenetetrahydrofolate + Glycine + H2O <=> Tetrahydrofolate + L-Serine (R00945, EC 2.1.2.1). Catalysed by glycine hydroxymethyltransferase: glyA (NCTC12003_01435).
(2) 5,10-Methylenetetrahydrofolate <=> 5,10-Methenyltetrahydrofolate. 5,10-Methylenetetrahydrofolate + NADP+ <=> 5,10-Methenyltetrahydrofolate + NADPH (R01220, EC 1.5.1.5). Catalysed by methylenetetrahydrofolate dehydrogenase (NADP+) / methenyltetrahydrofolate cyclohydrolase: folD (NCTC12003_01110).
(3) 5,10-Methenyltetrahydrofolate <=> 10-Formyltetrahydrofolate. 5,10-Methenyltetrahydrofolate + H2O <=> 10-Formyltetrahydrofolate + H+ (R01655, EC 3.5.4.9). Catalysed by methylenetetrahydrofolate dehydrogenase (NADP+) / methenyltetrahydrofolate cyclohydrolase: folD.
(4) 10-Formyltetrahydrofolate => Tetrahydrofolate. Reaction R00943. No gene is listed for this step.

## Further reactions
* Cob(II)yrinate a,c diamide => Adenosyl cobyrinate a,c diamide. 2 ATP + 2 Cob(II)yrinate a,c diamide + [Reduced NADPH---hemoprotein reductase] <=> 2 Triphosphate + 2 Adenosyl cobyrinate a,c diamide + [Oxidized NADPH---hemoprotein reductase] (R12184, EC 2.5.1.17). Catalysed by cob(I)alamin adenosyltransferase: btuR (NCTC12003_01925).
* Coproporphyrin III => Fe-coproporphyrin III. Fe-coproporphyrin III + 2 H+ <=> Coproporphyrin III + Fe2+ (R11329, EC 4.99.1.9). Catalysed by protoporphyrin/coproporphyrin ferrochelatase: hemH.
* D-Fructose 6-phosphate => D-Mannose 6-phosphate. D-Mannose 6-phosphate <=> D-Fructose 6-phosphate (R00772, EC 5.3.1.8). Catalysed by mannose-6-phosphate isomerase: manA (NCTC12003_01959).
* D-Glucose 1-phosphate => UDP-glucose. UTP + D-Glucose 1-phosphate <=> Diphosphate + UDP-glucose (R00289, EC 2.7.7.9). Catalysed by UTP--glucose-1-phosphate uridylyltransferase: galU (NCTC12003_01895).
* UDP-glucose => UDP-glucuronate. UDP-glucose + H2O + 2 NAD+ <=> UDP-glucuronate + 2 NADH + 2 H+ (R00286, EC 1.1.1.22). Catalysed by UDPglucose 6-dehydrogenase: ugd (NCTC12003_03935).
* D-Glucuronate => L-Gulonate. L-Gulonate + NADP+ <=> D-Glucuronate + NADPH + H+ (R01481, EC 1.1.1.2). Catalysed by alcohol dehydrogenase (NADP+): dkgA (NCTC12003_03169).
* Thiamin monophosphate => Thiamine. Thiamin monophosphate + H2O <=> Thiamine + Orthophosphate (R02135, EC 3.1.3.1). Catalysed by alkaline phosphatase: phoA.
* 8-Amino-7-(carboxyamino)nonanoate => Dethiobiotin. 8-Amino-7-(carboxyamino)nonanoate + ATP <=> Dethiobiotin + ADP + Orthophosphate (R12934, EC 6.3.3.3). Catalysed by dethiobiotin synthetase: bioD1_1, bioD1_2.
* Chorismate => 4-Amino-4-deoxychorismate. Chorismate + L-Glutamine <=> 4-Amino-4-deoxychorismate + L-Glutamate (R01716, EC 2.6.1.85). Catalysed by para-aminobenzoate synthetase component II: trpG_1 (NCTC12003_00359); para-aminobenzoate synthetase component I: pabB (NCTC12003_01848).
* 4-Amino-4-deoxychorismate => 4-Aminobenzoate. 4-Amino-4-deoxychorismate <=> 4-Aminobenzoate + Pyruvate (R05553, EC 4.1.3.38). Catalysed by 4-amino-4-deoxychorismate lyase: pabC (NCTC12003_01667).
* Phylloquinone => Phylloquinol. Phylloquinone + NADH + H+ <=> Phylloquinol + NAD+ (R03816, EC 1.6.5.2). Catalysed by NAD(P)H dehydrogenase (quinone): azoB (NCTC12003_02071).
* Heme => Heme O. Heme + H2O + trans,trans-Farnesyl diphosphate <=> Heme O + Diphosphate (R07411, EC 2.5.1.141). Catalysed by heme o synthase: cyoE (NCTC12003_00752).
* GTP => 7,8-Dihydroneopterin 3'-triphosphate. GTP + H2O <=> 7,8-Dihydroneopterin 3'-triphosphate + Formate (R00424, EC 3.5.4.16). Catalysed by GTP cyclohydrolase IA: folE.
* 7,8-Dihydroneopterin 3'-triphosphate => 6-Pyruvoyltetrahydropterin. 7,8-Dihydroneopterin 3'-triphosphate <=> 6-Pyruvoyltetrahydropterin + Triphosphate (R04286, EC 4.2.3.12). Catalysed by 6-pyruvoyltetrahydropterin/6-carboxytetrahydropterin synthase: queD (NCTC12003_00941).
* 4-Methyl-5-(2-phosphooxyethyl)thiazole + 4-Amino-5-hydroxymethyl-2-methylpyrimidine diphosphate => Thiamin monophosphate. 4-Amino-5-hydroxymethyl-2-methylpyrimidine diphosphate + 4-Methyl-5-(2-phosphooxyethyl)thiazole <=> Diphosphate + Thiamin monophosphate (R03223, EC 2.5.1.3). Catalysed by thiamine-phosphate pyrophosphorylase: thiE.
* Menaquinone => Menaquinol. Menaquinone + H+ + NADH <=> Menaquinol + NAD+ (R02964, EC 1.6.5.2). Catalysed by NAD(P)H dehydrogenase (quinone): azoB.
* NAD+ => NADP+. ATP + NAD+ <=> ADP + NADP+ (R00104, EC 2.7.1.23). Catalysed by NAD+ kinase: ppnK (NCTC12003_01391).
* Dihydrofolate <=> Folate. Dihydrofolate + NAD+ <=> Folate + NADH + H+ (R02235, EC 1.5.1.3). Catalysed by dihydrofolate reductase: folA.
* Folate => Tetrahydrofolate. Tetrahydrofolate + 2 NAD+ <=> Folate + 2 NADH + 2 H+ (R00937, EC 1.5.1.3). Catalysed by dihydrofolate reductase: folA.
* Tetrahydrofolate <=> THF-L-glutamate. ATP + Tetrahydrofolate + L-Glutamate <=> ADP + Orthophosphate + THF-L-glutamate (R00942, EC 6.3.2.17). Catalysed by dihydrofolate synthase / folylpolyglutamate synthase: folC.
* Folate => Tetrahydrofolate. Tetrahydrofolate + 2 NADP+ <=> Folate + 2 NADPH + 2 H+ (R00940, EC 1.5.1.3). Catalysed by dihydrofolate reductase: folA.
* Dihydrofolate <=> Folate. Dihydrofolate + NADP+ <=> Folate + NADPH + H+ (R02236, EC 1.5.1.3). Catalysed by dihydrofolate reductase: folA.
* UDP-glucuronate <=> UDP-D-galacturonate (R01385, EC 5.1.3.6). Catalysed by UDP-glucuronate 4-epimerase: galE_4 (NCTC12003_03936).
* 4-Amino-5-hydroxymethyl-2-methylpyrimidine => 4-Amino-2-methyl-5-(phosphooxymethyl)pyrimidine. ATP + 4-Amino-5-hydroxymethyl-2-methylpyrimidine <=> ADP + 4-Amino-2-methyl-5-(phosphooxymethyl)pyrimidine (R03471, EC 2.7.1.49). Catalysed by hydroxymethylpyrimidine/phosphomethylpyrimidine kinase: thiD.
* 5-(2-Hydroxyethyl)-4-methylthiazole => 4-Methyl-5-(2-phosphooxyethyl)thiazole. ATP + 5-(2-Hydroxyethyl)-4-methylthiazole <=> ADP + 4-Methyl-5-(2-phosphooxyethyl)thiazole (R04448, EC 2.7.1.50). Catalysed by hydroxyethylthiazole kinase: thiM (NCTC12003_03933).
* Enzyme N6-(dihydrolipoyl)lysine <=> Enzyme N6-(lipoyl)lysine. Enzyme N6-(dihydrolipoyl)lysine + NAD+ <=> Enzyme N6-(lipoyl)lysine + NADH + H+ (R07618, EC 1.8.1.4). Catalysed by dihydrolipoyl dehydrogenase: lpdA (NCTC12003_01269).
* Pyridoxal <=> Pyridoxal phosphate. ATP + Pyridoxal <=> ADP + Pyridoxal phosphate (R00174, EC 2.7.1.35). Catalysed by pyridoxine kinase: pdxK (NCTC12003_02162), pdxY (NCTC12003_02283).
* L-Methionine => S-Adenosyl-L-methionine. Orthophosphate + Diphosphate + S-Adenosyl-L-methionine <=> ATP + L-Methionine + H2O (R00177, EC 2.5.1.6). Catalysed by S-adenosylmethionine synthetase: metK (NCTC12003_01216).
* Nicotinamide => Nicotinate. Nicotinamide + H2O <=> Nicotinate + Ammonia (R01268, EC 3.5.1.19). Catalysed by nicotinamidase/pyrazinamidase: NCTC12003_01883.
* Nicotinate => Nicotinate D-ribonucleotide. Nicotinate D-ribonucleotide + Diphosphate + ADP + Orthophosphate <=> Nicotinate + 5-Phospho-alpha-D-ribose 1-diphosphate + ATP + H2O + H+ (R01724, EC 6.3.4.21). Catalysed by nicotinate phosphoribosyltransferase: pncB (NCTC12003_02733).
* Cob(I)alamin => Cobamide coenzyme. ATP + Cob(I)alamin <=> Triphosphate + Cobamide coenzyme (R01492, EC 2.5.1.17). Catalysed by cob(I)alamin adenosyltransferase: btuR.
* Pyridoxine <=> Pyridoxine phosphate. ATP + Pyridoxine <=> ADP + Pyridoxine phosphate (R01909, EC 2.7.1.35). Catalysed by pyridoxine kinase: pdxK, pdxY.
* L-Cysteine => [Enzyme]-S-sulfanylcysteine. [Enzyme]-cysteine + L-Cysteine <=> [Enzyme]-S-sulfanylcysteine + L-Alanine (R07460, EC 2.8.1.7). Catalysed by cysteine desulfurase: iscS (NCTC12003_01440).
* Octanoic acid => [Lipoyl-carrier protein E2]-N6-octanoyl-L-lysine. ATP + Octanoic acid + Lipoyl-carrier protein E2 <=> [Lipoyl-carrier protein E2]-N6-octanoyl-L-lysine + AMP + Diphosphate (R12429, EC 6.3.1.20). Catalysed by lipoate---protein ligase: lplA (NCTC12003_02326).
* 7,8-Dihydrobiopterin => Tetrahydrobiopterin. Tetrahydrobiopterin + NADP+ <=> 7,8-Dihydrobiopterin + NADPH + H+ (R11765, EC 1.5.1.3). Catalysed by dihydrofolate reductase: folA.
* THF-polyglutamate <=> THF-polyglutamate. ATP + THF-polyglutamate(n) + L-Glutamate <=> ADP + Orthophosphate + THF-polyglutamate(n+1) (R04241, EC 6.3.2.17). Catalysed by dihydrofolate synthase / folylpolyglutamate synthase: folC.

## Modules complete in this genome
* Riboflavin biosynthesis, plants and bacteria, GTP => riboflavin/FMN/FAD (M00125)
* Tetrahydrofolate biosynthesis, GTP => THF (M00126)
* Thiamine biosynthesis, prokaryotes, AIR (+ DXP/tyrosine) => TMP/TPP (M00127)
* Adenine ribonucleotide biosynthesis, IMP => ADP,ATP (M00049)
* De novo pyrimidine biosynthesis, glutamine (+ PRPP) => UMP (M00051)
* Pyrimidine ribonucleotide biosynthesis, UMP => UDP/UTP,CDP/CTP (M00052)
* NAD biosynthesis, aspartate => quinolinate => NAD (M00115)
* Menaquinone biosynthesis, chorismate (+ polyprenyl-PP) => menaquinol (M00116)
* Ubiquinone biosynthesis, prokaryotes, chorismate (+ polyprenyl-PP) => ubiquinol (M00117)
* Glutathione biosynthesis, glutamate => glutathione (M00118)
* Pantothenate biosynthesis, valine/L-aspartate => pantothenate (M00119)
* Coenzyme A biosynthesis, pantothenate => CoA (M00120)
* Heme biosynthesis, plants and bacteria, glutamate => heme (M00121)
* Biotin biosynthesis, pimeloyl-ACP/CoA => biotin (M00123)
* Pyridoxal phosphate biosynthesis, erythrose-4P => pyridoxal-P (M00124)
* Siroheme biosynthesis, glutamyl-tRNA => siroheme (M00846)
* Lipoic acid biosynthesis, plants and bacteria, octanoyl-ACP => dihydrolipoyl-E2/H (M00881)
